One subsystem of AGORA2 Facklamia hominis CCUG 36813, a genome-scale metabolic model of Facklamia hominis CCUG 36813, version 2.01: 25 reactions and 19 genes.

- Acetaldehyde + Water + Nicotinamide adenine dinucleotide -> Acetate + 2 proton + Nicotinamide adenine dinucleotide - reduced in the cytosol. Aldehyde Dehydrogenase (Acetaldehyde, NAD) (EC 1.2.1.3, 1.2.1.5), encoded by HMPREF9706_RS07990.
- D-Glycerate 2-phosphate <-> Water + Phosphoenolpyruvate in the cytosol. Enolase (EC 4.2.1.11), encoded by eno.
- ADP + proton + Phosphoenolpyruvate -> ATP + Pyruvate in the cytosol. Pyruvate Kinase (EC 2.7.1.40), encoded by pyk.
- ATP + hydrogenphosphate + Pyruvate -> AMP + proton + Phosphoenolpyruvate + Diphosphate in the cytosol. Pyruvate,phosphate dikinase. (EC 2.7.9.1), encoded by ppdK.
- GDP + proton + Phosphoenolpyruvate -> GTP + Pyruvate in the cytosol. GTP:Pyruvate O2-Phosphotransferase (EC 2.7.1.40), encoded by pyk.
- dADP + proton + Phosphoenolpyruvate -> dATP + Pyruvate in the cytosol. DATP:Pyruvate O2-Phosphotransferase (EC 2.7.1.40), encoded by pyk.
- dGDP + proton + Phosphoenolpyruvate -> dGTP + Pyruvate in the cytosol. DATP:Pyruvate O2-Phosphotransferase (EC 2.7.1.40), encoded by pyk.
- beta D-glucose <-> D-glucose in the cytosol. aldose 1-epimerase (glucose), reversible (EC 5.1.3.3), encoded by HMPREF9706_RS08340.
- ATP + D-glucose -> ADP + D-Glucose 6-phosphate + proton in the cytosol. Hexokinase (D-Glucose:ATP) (EC 2.7.1.1, 2.7.1.2), encoded by HMPREF9706_RS02235.
- D-Glucose 6-phosphate <-> beta-D-glucose 6-phosphate in the cytosol. alpha-D-Glucose 6-phosphate ketol-isomerase (EC 5.3.1.9), encoded by HMPREF9706_RS08800.
- beta-D-glucose 6-phosphate <-> D-Fructose 6-phosphate in the cytosol. beta-D-Glucose 6-phosphate ketol-isomerase (EC 5.3.1.9), encoded by HMPREF9706_RS08800.
- ATP + D-Fructose 6-phosphate -> ADP + D-Fructose 1,6-bisphosphate + proton in the cytosol. Phosphofructokinase (EC 2.7.1.11), encoded by HMPREF9706_RS01105.
- D-Fructose 1,6-bisphosphate <-> Dihydroxyacetone phosphate + Glyceraldehyde 3-phosphate in the cytosol. Fructose-Bisphosphate Aldolase (EC 4.1.2.13), encoded by HMPREF9706_RS01875.
- Dihydroxyacetone phosphate <-> Glyceraldehyde 3-phosphate in the cytosol. Triose-Phosphate Isomerase (EC 5.3.1.1), encoded by tpiA.
- Glyceraldehyde 3-phosphate + Nicotinamide adenine dinucleotide + hydrogenphosphate <-> 3-Phospho-D-glyceroyl phosphate + proton + Nicotinamide adenine dinucleotide - reduced in the cytosol. Glyceraldehyde-3-Phosphate Dehydrogenase (EC 1.2.1.12, 1.2.1.59), encoded by gap.
- 3-Phospho-D-glycerate + ATP <-> 3-Phospho-D-glyceroyl phosphate + ADP in the cytosol. Phosphoglycerate Kinase (EC 2.7.2.3), encoded by HMPREF9706_RS03880.
- D-Fructose 1,6-bisphosphate + Water -> D-Fructose 6-phosphate + hydrogenphosphate in the cytosol. Fructose-Bisphosphatase (EC 3.1.3.11), encoded by HMPREF9706_RS02040.
- D-Glucose 6-phosphate <-> D-Fructose 6-phosphate in the cytosol. Glucose-6-Phosphate Isomerase (EC 5.3.1.9), encoded by HMPREF9706_RS08800.
- ATP + D-Glucose 1-phosphate + proton -> ADP alpha-D-glucoside(2-) + Diphosphate in the cytosol. glucose-1-phosphate adenylyltransferase (EC 2.7.7.27), encoded by HMPREF9706_RS03245 and glgD.
- ATP + beta D-glucose -> ADP + beta-D-glucose 6-phosphate + proton in the cytosol. ATPD-glucose 6-phosphotransferase (EC 2.7.1.1), encoded by HMPREF9706_RS02235.
- S-Acetyldihydrolipoamide + Coenzyme A <-> Acetyl-CoA + dihydrolipoamide in the cytosol. pyruvate dehydrogenase (dihydrolipoamide) reversible (EC 2.3.1.12), encoded by HMPREF9706_RS08675.
- dihydrolipoamide + Nicotinamide adenine dinucleotide -> proton + lipoamide + Nicotinamide adenine dinucleotide - reduced in the cytosol. pyruvate dehydrogenase (dihydrolipoamide dehydrogenase) (EC 1.8.1.4), encoded by lpdA.
- ATP + D-Tagatose 6-phosphate -> ADP + proton + D-Tagatose 1,6-biphosphate in the cytosol. Phosphofructokinase (EC 2.7.1.11), encoded by HMPREF9706_RS01105.
- D-Glycerate 2-phosphate <-> 3-Phospho-D-glycerate in the cytosol. Phosphoglycerate Mutase (EC 5.4.2.1, 5.4.2.11, 5.4.2.12), encoded by gpmA or apgM.
- D-Glyceraldehyde + Water + Nicotinamide adenine dinucleotide <-> D-glycerate + 2 proton + Nicotinamide adenine dinucleotide - reduced in the cytosol. D-Glyceraldehyde:NAD+ Oxidoreductase Ec:1.2.1.3, encoded by HMPREF9706_RS07990.

Subsystem: Glycolysis/gluconeogenesis